Dioxin degradation in Acidithiobacillus ferrooxidans (strain ATCC 53993)
Subsystem of Path2Models BMID000000140421, a genome-scale metabolic model of Acidithiobacillus ferrooxidans (strain ATCC 53993). It holds 2 reactions and 2 genes.
The model assigns no subsystems; reactions are grouped by the KEGG pathway of their KEGG reaction, so a group may be only a fragment of its pathway. Arrows are two-way because the pipeline did not curate directions.

1. acetaldehyde:NAD+ oxidoreductase (CoA-acetylating), EC 1.2.1.10
   H(+) + NADH(2-) + acetyl-CoA(4-) <-> CoA + acetaldehyde + NAD(+)  (intracellular)
   Genes: MetaCyc_GHE0_1089_MONOMER or MetaCyc_GHE0_1286_MONOMER

2. 4-Oxalocrotonate carboxy-lyase, EC 4.1.1.77
   H(+) + (3E)-2-oxohex-3-enedioate <-> CO(2) + 2-Hydroxy-2,4-pentadienoate  (intracellular)

Genes: MetaCyc_GHE0_1089_MONOMER, MetaCyc_GHE0_1286_MONOMER